Generated from BioCyc Pathway/Genome Database (SystemsBioinformatics/pub-data): 5-aminoimidazole ribonucleotide biosynthesis I
Organism: Pseudomonas putida KT2440
4 reactions and 4 genes.

1. 5-Phosphoribosylamine:pyrophosphate phosphoribosyltransferase, EC 2.4.2.14
   5-phospho-alpha-D-ribose 1-diphosphate + L-glutamine + H2O -> 5-phospho-beta-D-ribosylamine + diphosphate + L-glutamate  (CCO-CYTOSOL)
   Genes: PP_2000
   Note: BIOCYC: PRPPAMIDOTRANS-RXN

2. 5-Phospho-D-ribosylamine:glycine ligase (ADP-forming), EC 6.3.4.13
   glycine + 5-phospho-beta-D-ribosylamine + ATP -> N1-(5-phospho-beta-D-ribosyl)glycinamide + ADP + phosphate + H+  (CCO-CYTOSOL)
   Genes: PP_4823
   Note: BIOCYC: GLYRIBONUCSYN-RXN

3. 5'-Phosphoribosylformylglycinamide:L-glutamine amido-ligase, EC 6.3.5.3
   N2-formyl-N1-(5-phospho-beta-D-ribosyl)glycinamide + L-glutamine + ATP + H2O -> 2-(formamido)-N1-(5-phospho-beta-D-ribosyl)acetamidine + ADP + phosphate + L-glutamate + H+  (CCO-CYTOSOL)
   Genes: PP_1037
   Note: BIOCYC: FGAMSYN-RXN

4. 2-(Formamido)-N1-(5-phosphoribosyl)acetamidine cyclo-ligase, EC 6.3.3.1
   2-(formamido)-N1-(5-phospho-beta-D-ribosyl)acetamidine + ATP -> 5-amino-1-(5-phospho-beta-D-ribosyl)imidazole + ADP + phosphate + H+  (CCO-CYTOSOL)
   Genes: PP_1665
   Note: BIOCYC: AIRS-RXN